ecModel_batch (SysBioChalmers/EnzymeConstrained_humanModels): Blood group biosynthesis
Organism: Homo sapiens
27 reactions and 11 genes.

reaction | equation | compartment | EC | gene rule | PMID
HMR_8275No1: (No1) | LacCer pool [Golgi apparatus] + UDP-N-acetylglucosamine [Golgi apparatus] + 0.00029869 prot_Q9BYG0 [extracellular] -> H+ [Golgi apparatus] + lc3Cer [Golgi apparatus] + UDP [Golgi apparatus] | several | - | B3GNT5 | -
HMR_8276No1: (No1) | lc3Cer [Golgi apparatus] + UDP-galactose [Golgi apparatus] + 5.4616e-08 prot_Q9Y2C3 [extracellular] -> H+ [Golgi apparatus] + lc4Cer [Golgi apparatus] + UDP [Golgi apparatus] | several | - | B3GALT5 | -
arm_HMR_8262: (arm) | GDP-L-fucose + lc4Cer -> pmet_HMR_8262 | Golgi apparatus | - | FUT1 or FUT2 | -
HMR_8262No1: (No1) | 2.6558e-08 prot_P19526 [extracellular] + pmet_HMR_8262 [Golgi apparatus] -> GDP [Golgi apparatus] + H+ [Golgi apparatus] + type I H glycolipid [Golgi apparatus] | several | - | FUT1 | -
HMR_8271No1: (No1) | GDP-L-fucose [Golgi apparatus] + type I H glycolipid [Golgi apparatus] + 3.4636e-05 prot_P51993 [extracellular] -> GDP [Golgi apparatus] + glycolipid [Golgi apparatus] | several | - | FUT6 | -
HMR_8262No2: (No2) | 0.039683 prot_Q10981 [extracellular] + pmet_HMR_8262 [Golgi apparatus] -> GDP [Golgi apparatus] + H+ [Golgi apparatus] + type I H glycolipid [Golgi apparatus] | several | - | FUT2 | -
HMR_8274No1: (No1) | GDP-L-fucose [Golgi apparatus] + lc4Cer [Golgi apparatus] + 3.4636e-05 prot_P51993 [extracellular] -> GDP [Golgi apparatus] + glycolipid [Golgi apparatus] + H+ [Golgi apparatus] | several | - | FUT6 | -
arm_HMR_8318: (arm) | CMP-N-acetylneuraminate + lc4Cer -> pmet_HMR_8318 | Golgi apparatus | - | ST3GAL4 or ST3GAL3 | -
HMR_8318No1: (No1) | 0.00047081 prot_Q11206 [extracellular] + pmet_HMR_8318 [Golgi apparatus] -> acngalacglcgalgluside heparan sulfate [Golgi apparatus] + CMP [Golgi apparatus] | several | - | ST3GAL4 | -
HMR_8318No2: (No2) | 8.6806e-06 prot_Q11203 [extracellular] + pmet_HMR_8318 [Golgi apparatus] -> acngalacglcgalgluside heparan sulfate [Golgi apparatus] + CMP [Golgi apparatus] | several | - | ST3GAL3 | -
HMR_8277No1: (No1) | lc3Cer [Golgi apparatus] + UDP-galactose [Golgi apparatus] + 0.0015694 prot_Q9Y2A9 [extracellular] -> H+ [Golgi apparatus] + lactoneotetraosylceramide [Golgi apparatus] + UDP [Golgi apparatus] | several | - | B3GNT3 | -
HMR_8278No1: (No1) | lactoneotetraosylceramide [Golgi apparatus] + UDP-N-acetylglucosamine [Golgi apparatus] + 0.0015694 prot_Q9NY97 [extracellular] -> H+ [Golgi apparatus] + nLc5Cer [Golgi apparatus] + UDP [Golgi apparatus] | several | - | B3GNT2 | -
B3GNT312gNo1: UDP-GlcNac:Betagal Beta-1, 3-N-Acetylglucosaminyltransferase 3, Golgi Apparatus (No1) | nLc5Cer [Golgi apparatus] + UDP-galactose [Golgi apparatus] + 0.0015694 prot_Q9Y2A9 [extracellular] -> H+ [Golgi apparatus] + nLc6Cer [Golgi apparatus] + UDP [Golgi apparatus] | several | - | B3GNT3 | -
arm_HMR_8291: (arm) | GDP-L-fucose + nLc6Cer -> pmet_HMR_8291 | Golgi apparatus | - | FUT1 or FUT2 | -
HMR_8291No1: (No1) | 2.6558e-08 prot_P19526 [extracellular] + pmet_HMR_8291 [Golgi apparatus] -> GDP [Golgi apparatus] + H+ [Golgi apparatus] + VI2Fuc-nLc6 [Golgi apparatus] | several | - | FUT1 | -
HMR_8291No2: (No2) | 0.039683 prot_Q10981 [extracellular] + pmet_HMR_8291 [Golgi apparatus] -> GDP [Golgi apparatus] + H+ [Golgi apparatus] + VI2Fuc-nLc6 [Golgi apparatus] | several | - | FUT2 | -
arm_HMR_8301: (arm) | 2 GDP-L-fucose + nLc6Cer -> pmet_HMR_8301 | Golgi apparatus | - | FUT1 or FUT2 | -
HMR_8301No1: (No1) | 2.6558e-08 prot_P19526 [extracellular] + pmet_HMR_8301 [Golgi apparatus] -> fucfucgalacglcgalacglcgal14acglcgalgluside heparan sulfate [Golgi apparatus] + 2 GDP [Golgi apparatus] | several | - | FUT1 | -
HMR_8301No2: (No2) | 0.079365 prot_Q10981 [extracellular] + pmet_HMR_8301 [Golgi apparatus] -> fucfucgalacglcgalacglcgal14acglcgalgluside heparan sulfate [Golgi apparatus] + 2 GDP [Golgi apparatus] | several | - | FUT2 | -
HMR_8305No1: (No1) | nLc6Cer [Golgi apparatus] + UDP-N-acetylglucosamine [Golgi apparatus] + 0.0015694 prot_Q9NY97 [extracellular] -> H+ [Golgi apparatus] + nLc7Cer [Golgi apparatus] + UDP [Golgi apparatus] | several | - | B3GNT2 | -
HMR_8316No1: (No1) | nLc6Cer [Golgi apparatus] + UDP-N-acetylglucosamine [Golgi apparatus] + 0.003781 prot_Q8N0V5 [extracellular] -> G00077 [Golgi apparatus] + H+ [Golgi apparatus] + UDP [Golgi apparatus] | several | - | GCNT2 | -
HMR_8317No1: (No1) | G00077 [Golgi apparatus] + UDP-galactose [Golgi apparatus] + 0.0015694 prot_Q9Y2A9 [extracellular] -> iso-nLc8Cer [cytosol] + UDP [Golgi apparatus] | several | - | B3GNT3 | -
HMR_8337No1: (No1) | CMP-N-acetylneuraminate [Golgi apparatus] + nLc6Cer [Golgi apparatus] + 0.00047081 prot_Q9Y274 [extracellular] -> CMP [Golgi apparatus] + H+ [Golgi apparatus] + VI3NeuAc-nLc6Cer [Golgi apparatus] | several | - | ST3GAL6 | -
arm_HMR_8280: (arm) | GDP-L-fucose + lactoneotetraosylceramide -> pmet_HMR_8280 | Golgi apparatus | - | FUT1 or FUT2 | -
HMR_8280No1: (No1) | 2.6558e-08 prot_P19526 [extracellular] + pmet_HMR_8280 [Golgi apparatus] -> GDP [Golgi apparatus] + H+ [Golgi apparatus] + type II H glycolipid [Golgi apparatus] | several | - | FUT1 | -
HMR_8280No2: (No2) | 0.039683 prot_Q10981 [extracellular] + pmet_HMR_8280 [Golgi apparatus] -> GDP [Golgi apparatus] + H+ [Golgi apparatus] + type II H glycolipid [Golgi apparatus] | several | - | FUT2 | -
HMR_8325No1: (No1) | CMP-N-acetylneuraminate [Golgi apparatus] + lactoneotetraosylceramide [Golgi apparatus] + 0.00047081 prot_Q9Y274 [extracellular] -> CMP [Golgi apparatus] + H+ [Golgi apparatus] + sialyl-3-paragloboside [Golgi apparatus] | several | - | ST3GAL6 | -

Genes: FUT1, FUT2, FUT6, B3GNT5, B3GALT5, B3GNT3, B3GNT2, GCNT2, ST3GAL4, ST3GAL3, ST3GAL6